Starch and sucrose metabolism in Streptococcus thermophilus LMD 9
Subsystem of AGORA2 Streptococcus thermophilus LMD 9, a genome-scale metabolic model of Streptococcus thermophilus LMD 9, version 2.01. It holds 13 reactions and 9 genes.

reaction | equation | compartment | EC | gene rule | PMID
Amylomaltase (maltotriose) | Maltose + maltotriose → D-glucose + Maltotetraose | cytosol | 2.4.1.25 | STER_RS05020 | -
Sucrose:sucrose 1F-beta-D-fructosyltransferase | 2 Sucrose ⇌ 1F-beta-D-Fructosylsucrose + D-glucose | cytosol | - | WP_011680698.1 or STER_RS01325 | -
Amylomaltase (maltotetraose) | Maltose + Maltotetraose → D-glucose + maltopentaose | cytosol | 2.4.1.25 | STER_RS05020 | -
Amylomaltase (maltopentaose) | Maltose + maltopentaose → D-glucose + Maltohexaose | cytosol | 2.4.1.25 | STER_RS05020 | -
Amylomaltase (maltohexaose) | Maltose + Maltohexaose → D-glucose + maltoheptaose | cytosol | 2.4.1.25 | STER_RS05020 | -
Maltodextrin phosphorylase (maltoheptaose) | maltoheptaose + phosphate ⇌ D-Glucose 1-phosphate + Maltohexaose | cytosol | 2.4.1.1 | WP_011681138.1 or STER_RS05015 | -
3 phospho D glyceroyl phosphate alpha D glucose 1 phosphate 6 phosphotransferase | 3-Phospho-D-glyceroyl phosphate + D-Glucose 1-phosphate ⇌ 3-Phospho-D-glycerate + Alpha-D-Glucose 1,6-bisphosphate | cytosol | - | STER_RS05745 | -
Maltodextrin phosphorylase (maltopentaose) | maltopentaose + phosphate ⇌ D-Glucose 1-phosphate + Maltotetraose | cytosol | 2.4.1.1 | STER_RS05015 or WP_011681138.1 | -
Maltodextrin phosphorylase (maltohexaose) | Maltohexaose + phosphate ⇌ D-Glucose 1-phosphate + maltopentaose | cytosol | 2.4.1.1 | STER_RS05015 or WP_011681138.1 | -
beta-fructofuranosidase | H2O + Sucrose 6-phosphate → D-Fructose + D-Glucose 6-phosphate | cytosol | 3.2.1.26 | - | -
glycogen phosphorylase | Glycogen + phosphate → D-Glucose 1-phosphate | cytosol | - | WP_011681138.1 or STER_RS05015 | -
trehalose-6-phosphate hydrolase | H2O + alpha,alpha-Trehalose 6-phosphate → D-Glucose 6-phosphate + D-glucose | cytosol | 3.2.1.93 | STER_RS09115 or STER_RS09110 | -
UDPglucose Pyrophosphohydrolase | H2O + UDPglucose → D-Glucose 1-phosphate + 2 H+ + UMP | cytosol | 3.6.1.45, 3.6.1.8, 3.6.1.9 | STER_RS04870 | -

Genes: STER_RS05020, STER_RS05745, WP_011681138.1, STER_RS05015, WP_011680698.1, STER_RS01325, STER_RS09115, STER_RS09110, STER_RS04870